One subsystem of AAA023D18 (celawson87/reverseEcology), a genome-scale metabolic model of an organism or community that the file does not name: 6 reactions and 1 gene.
The model file names no subsystems; reactions are grouped by the subsystem or pathway that their identifiers have in BiGG, VMH, KEGG or MetaCyc, so a group may be only a fragment of its pathway.

1. Lauroyl-CoA:acetyl-CoA C-acyltransferase, EC 2.3.1.16
   Acetyl-CoA + Lauroyl-CoA ⇌ CoA + 3-Oxotetradecanoyl-CoA  (cytosol)
   Genes: AAA023D18_CDS_1316

2. Hexanoyl-CoA:acetyl-CoA C-acyltransferase, EC 2.3.1.16
   Acetyl-CoA + Hexanoyl-CoA ⇌ CoA + 3-Oxooctanoyl-CoA  (cytosol)
   Genes: AAA023D18_CDS_1316

3. myristoyl-CoA:acetylCoA C-myristoyltransferase, EC 2.3.1.155, 2.3.1.16
   Acetyl-CoA + Myristoyl-CoA ⇌ CoA + 3-Oxopalmitoyl-CoA  (cytosol)
   Genes: AAA023D18_CDS_1316

4. Acetyl-CoA:acetyl-CoA C-acetyltransferase, EC 2.3.1.16, 2.3.1.9
   Acetyl-CoA + Butyryl-CoA ⇌ CoA + 3-Oxohexanoyl-CoA  (cytosol)
   Genes: AAA023D18_CDS_1316

5. Decanoyl-CoA:acetyl-CoA C-acyltransferase, EC 2.3.1.16
   Acetyl-CoA + Decanoyl-CoA ⇌ CoA + 3-Oxododecanoyl-CoA  (cytosol)
   Genes: AAA023D18_CDS_1316

6. Octanoyl-CoA:acetyl-CoA C-acyltransferase, EC 2.3.1.16
   Acetyl-CoA + Octanoyl-CoA ⇌ CoA + 3-Oxodecanoyl-CoA  (cytosol)
   Genes: AAA023D18_CDS_1316

Subsystem: Fatty acid elongation